One subsystem of 856.21 (emmamglass/Bacterial_Pathogens_GENRE_Database), a genome-scale metabolic model of Fusobacterium varium: 29 reactions and 64 genes.
The model file names no subsystems; reactions are grouped by the subsystem or pathway that their identifiers have in BiGG, VMH, KEGG or MetaCyc, so a group may be only a fragment of its pathway.
The model names genes by KEGG entries, such as lsz:JCM16776_1699. These are probably homologs, not this organism's own genes.

1. Protein-N(pai)-phosphohistidine:sugar N(pai)-phosphotransferase, EC 2.7.1.69
   Salicin + Protein N-pros-phosphohistidine ⇌ Salicin-6P + Protein histidine  (cytosol)
   Genes: lsz:JCM16776_1699 or cbei:LF65_00757 or ful:C4N20_15545 or hhl:Halha_1457

2. Salicin 6-phosphate glucohydrolase, EC 3.2.1.86
   Salicin-6P + H2O ⇌ Saligenin + beta-D-Glucose 6-phosphate  (cytosol)
   Genes: fva:FV113G1_31180

3. Glucokinase, EC 2.7.1.1, 2.7.1.2
   beta-D-Glucose + ATP ⇌ ADP + H+ + beta-D-Glucose 6-phosphate  (cytosol)
   Genes: ful:C4N20_09075 or brh:RBRH_01407 or prd:F7984_12310 or bmj:BMULJ_00800 or tit:Thit_0984 or pmo:Pmob_0855 or fva:FV113G1_33290 or myl:C3E77_01360 or mum:FCL38_14945 or vil:CFK37_10350 or ful:C4N20_05235 or sale:EPH95_08365 or masw:AM586_23275 or bhp:BHAMNSH16_02180

4. Arbutin 6-phosphate glucohydrolase, EC 3.2.1.86
   Arbutin-6P + H2O ⇌ Quinol + beta-D-Glucose 6-phosphate  (cytosol)
   Genes: fva:FV113G1_31180

5. Glucose-6-Phosphate Isomerase, EC 5.1.3.15, 5.3.1.9
   D-glucose-6-phosphate ⇌ beta-D-Glucose 6-phosphate  (cytosol)
   Genes: fva:FV113G1_35140

6. Glucose-6-Phosphate Isomerase, EC 5.3.1.9
   beta-D-Glucose 6-phosphate ⇌ D-fructose-6-phosphate  (cytosol)
   Genes: fva:FV113G1_35140

7. Protein-N(pai)-phosphohistidine:sugar N(pai)-phosphotransferase, EC 2.7.1.69
   ALPHA-D-GLUCOSE + Protein N-pros-phosphohistidine ⇌ 6-O-phosphonato-alpha-D-glucopyranose + Protein histidine  (cytosol)
   Genes: fva:FV113G1_16190 or lsz:JCM16776_1699 or fva:FV113G1_29840 or cfq:C2U38_17725 or ful:C4N20_15545 or fva:FV113G1_03950 or fva:FV113G1_05210 or too:C7K38_07900 or hhl:Halha_1457 or ful:C4N20_03375 or ful:C4N20_08450

8. Protein-N(pai)-phosphohistidine:sugar N(pai)-phosphotransferase, EC 2.7.1.69
   Ursin + Protein N-pros-phosphohistidine ⇌ Arbutin-6P + Protein histidine  (cytosol)
   Genes: lsz:JCM16776_1699 or cbei:LF65_00757 or ful:C4N20_15545 or hhl:Halha_1457

9. ATP:alpha-D-glucose 6-phosphotransferase, EC 2.7.1.1, 2.7.1.2
   ATP + ALPHA-D-GLUCOSE ⇌ ADP + H+ + 6-O-phosphonato-alpha-D-glucopyranose  (cytosol)
   Genes: ful:C4N20_09075 or brh:RBRH_01407 or prd:F7984_12310 or bmj:BMULJ_00800 or tit:Thit_0984 or pmo:Pmob_0855 or fva:FV113G1_33290 or myl:C3E77_01360 or mum:FCL38_14945 or vil:CFK37_10350 or ful:C4N20_05235 or sale:EPH95_08365 or masw:AM586_23275 or bhp:BHAMNSH16_02180

10. RXN-6182, EC 5.3.1.9
   6-O-phosphonato-alpha-D-glucopyranose ⇌ 6-O-phosphonato-beta-D-fructofuranose  (cytosol)
   Genes: fva:FV113G1_35140

11. D-fructose 1,6-diphosphatase, EC 3.1.3.11
   H2O + 1,6-di-O-phosphonato-beta-D-fructofuranose ⇌ Phosphate + 6-O-phosphonato-beta-D-fructofuranose  (cytosol)
   Genes: fva:FV113G1_10480 or fva:FV113G1_27730

12. 6-phosphofructokinase, EC 2.7.1.11
   ATP + 6-O-phosphonato-beta-D-fructofuranose ⇌ ADP + H+ + 1,6-di-O-phosphonato-beta-D-fructofuranose  (cytosol)
   Genes: fva:FV113G1_07120

13. 1,6-Diphosphofructose aldolase, EC 4.1.2.13
   1,6-di-O-phosphonato-beta-D-fructofuranose ⇌ Glycerone-phosphate + Glyceraldehyde3-phosphate  (cytosol)
   Genes: ful:C4N20_04200 or fva:FV113G1_22930 or dov:DSCO28_33870 or fva:FV113G1_02330

14. Triosephosphate Isomerase, EC 5.3.1.1
   Glyceraldehyde3-phosphate ⇌ Glycerone-phosphate  (cytosol)
   Genes: ful:C4N20_08670

15. 3-phosphoglyceraldehyde dehydrogenase, EC 1.2.1.12, 1.2.1.59
   NAD + Phosphate + Glyceraldehyde3-phosphate ⇌ 1,3-Bisphospho-D-glycerate + NADH + H+  (cytosol)
   Genes: fva:FV113G1_01330

16. 3-PGK, EC 2.7.2.3
   ATP + 3-Phosphoglycerate ⇌ ADP + 1,3-Bisphospho-D-glycerate  (cytosol)
   Genes: fva:FV113G1_01340

17. Aldose 1-epimerase, EC 5.1.3.3
   D-Glucose ⇌ beta-D-Glucose  (cytosol)
   Genes: synp:Syn7502_02178 or fva:FV113G1_08440

18. Phosphoglucomutase, EC 5.4.2.2, 5.4.2.5
   Glucose-1-phosphate ⇌ D-glucose-6-phosphate  (cytosol)
   Genes: fva:FV113G1_24200 or scou:SCORR_v1c07590

19. 2-Phospho-D-glycerate 2,3-phosphomutase, EC 5.4.2.1, 5.4.2.11, 5.4.2.12
   3-Phosphoglycerate ⇌ 2-Phospho-D-glycerate  (cytosol)
   Genes: noz:DMB37_07705 or fva:FV113G1_30420

20. 14-3-2-protein, EC 4.2.1.11
   2-Phospho-D-glycerate ⇌ H2O + Phosphoenolpyruvate  (cytosol)
   Genes: fva:FV113G1_02390

21. ATP:pyruvate 2-O-phosphotransferase, EC 2.7.1.40
   ADP + Phosphoenolpyruvate + H+ ⇌ ATP + Pyruvate  (cytosol)
   Genes: fva:FV113G1_15240 or fva:FV113G1_02380

22. pyruvate dehydrogenase E1 component alpha subunit, EC 1.2.4.1, 2.2.1.6, 4.1.1.1
   Pyruvate + TPP + H+ → CO2 + 2-Hydroxyethyl-ThPP  (cytosol)
   Genes: rub:GBA63_11955 or bfg:BF638R_2594

23. pyruvate synthase, EC 1.2.7.-, 1.2.7.1
   CoA + Pyruvate + 2 Oxidizedferredoxin ⇌ CO2 + Acetyl-CoA + H+ + 2 Reducedferredoxin  (cytosol)
   Genes: fva:FV113G1_04700 or fva:FV113G1_04670 or fva:FV113G1_27580 or fva:FV113G1_27590 or fva:FV113G1_09960 or fva:FV113G1_27510 or ful:C4N20_03945 or fva:FV113G1_04690 or harc:HARCEL1_04935

24. (S)-Lactate:NAD+ oxidoreductase, EC 1.1.1.27
   NAD + L-Lactate ⇌ NADH + Pyruvate + H+  (cytosol)
   Genes: ful:C4N20_05575

25. Gtp:Oxaloacetate Carboxy-Lyase (Adding Gtp;Phosphoenolpyruvate-Forming), EC 4.1.1.32
   Oxaloacetate + GTP ⇌ CO2 + GDP + Phosphoenolpyruvate  (cytosol)
   Genes: tbz:BK011_03200

26. Alpha-D-Glucose-1-Phosphate Phosphohydrolase, EC 3.1.3.10
   H2O + Glucose-1-phosphate → Phosphate + ALPHA-D-GLUCOSE  (cytosol)
   Genes: cbe:Cbei_4415

27. ALCOHOL-DEHYDROG-RXN, EC 1.1.1.1, 1.1.1.71
   Ethanol + NAD ⇌ NADH + H+ + Acetaldehyde  (cytosol)
   Genes: dor:Desor_1168 or fva:FV113G1_03390

28. Itp:Oxaloacetate Carboxy-Lyase (Adding Itp; Phosphoenolpyruvate-Forming), EC 4.1.1.32
   Oxaloacetate + ITP → CO2 + Phosphoenolpyruvate + IDP  (cytosol)
   Genes: tbz:BK011_03200

29. Enzyme N6-(Dihydrolipoyl)Lysine:Nad+ Oxidoreductase; Dihydrolipoyl Dehydrogenase, EC 1.8.1.4
   Dihydrolipoamide-E + NAD ⇌ Enzyme N6-(lipoyl)lysine + NADH + H+  (cytosol)
   Genes: rig:AOQ88_00325

Genes: ful:C4N20_08670, fva:FV113G1_15240, fva:FV113G1_02380, ful:C4N20_04200, fva:FV113G1_22930, dov:DSCO28_33870, fva:FV113G1_02330, fva:FV113G1_16190, lsz:JCM16776_1699, fva:FV113G1_29840, cfq:C2U38_17725, ful:C4N20_15545, fva:FV113G1_03950, fva:FV113G1_05210, too:C7K38_07900, hhl:Halha_1457, ful:C4N20_03375, ful:C4N20_08450, ful:C4N20_09075, brh:RBRH_01407, prd:F7984_12310, bmj:BMULJ_00800, tit:Thit_0984, pmo:Pmob_0855, fva:FV113G1_33290, myl:C3E77_01360, mum:FCL38_14945, vil:CFK37_10350, ful:C4N20_05235, sale:EPH95_08365, masw:AM586_23275, bhp:BHAMNSH16_02180, fva:FV113G1_31180, cbei:LF65_00757, fva:FV113G1_02390, fva:FV113G1_01330, synp:Syn7502_02178, fva:FV113G1_08440, fva:FV113G1_10480, fva:FV113G1_27730, rub:GBA63_11955, bfg:BF638R_2594, fva:FV113G1_24200, scou:SCORR_v1c07590, fva:FV113G1_04700, fva:FV113G1_04670, fva:FV113G1_27580, fva:FV113G1_27590, fva:FV113G1_09960, fva:FV113G1_27510, ful:C4N20_03945, fva:FV113G1_04690, harc:HARCEL1_04935, noz:DMB37_07705, fva:FV113G1_30420, cbe:Cbei_4415, dor:Desor_1168, fva:FV113G1_03390, fva:FV113G1_35140, fva:FV113G1_01340, tbz:BK011_03200, fva:FV113G1_07120, ful:C4N20_05575, rig:AOQ88_00325

Subsystem: Glycolysis / Gluconeogenesis